I46 (AGStecher/OMM12-Resource): MUC-GLYCAN DEG
Organism: [Clostridium] innocuum
46 reactions and 17 genes.

- H2O + Galactosylglycerol -> Glycerol + Galactose in the cytosol. Galactosylglycerol galactohydrolase (EC 3.2.1.22), encoded by QQR25491_1.
- H2O + Galactinol -> Galactose + L-Inositol in the cytosol. 3-O-alpha-D-Galactosyl-1D-myo-inositol galactohydrolase (EC 3.2.1.22), encoded by QQR25491_1.
- H2O + Epimelibiose -> Galactose + D-Mannose in the cytosol. Epimelibiose galactohydrolase (EC 3.2.1.22), encoded by QQR25491_1.
- H2O + Lactose-6-phosphate -> Phosphate + LACT in the cytosol. glycosyl hydrolase family 35 protein (EC 3.2.1.23), encoded by QQR24509_1 or QQR24563_1 or QQR24573_1 or QQR24715_1 or QQR25035_1 or QQR25333_1 or QQR25383_1 or QQR25969_1 or QQR26690_1 or QQR27537_1 or QQR27597_1 or QQR27750_1 or QQR27975_1 or QQR27977_1 or QQR28205_1 or QQR28258_1.
- H2O + LACT -> D-Glucose + Galactose in the cytosol. Lactose galactohydrolase (EC 3.2.1.23), encoded by QQR24509_1 or QQR24563_1 or QQR24573_1 or QQR24715_1 or QQR25035_1 or QQR25333_1 or QQR25383_1 or QQR25969_1 or QQR26690_1 or QQR27537_1 or QQR27597_1 or QQR27750_1 or QQR27975_1 or QQR27977_1 or QQR28205_1 or QQR28258_1.
- H2O + LACT -> Galactose + ALPHA-D-GLUCOSE in the cytosol. Lactose galactohydrolase (EC 3.2.1.23), encoded by QQR24509_1 or QQR24563_1 or QQR24573_1 or QQR24715_1 or QQR25035_1 or QQR25333_1 or QQR25383_1 or QQR25969_1 or QQR26690_1 or QQR27537_1 or QQR27597_1 or QQR27750_1 or QQR27975_1 or QQR27977_1 or QQR28205_1 or QQR28258_1.
- H2O + LACT -> beta D-Galactose + ALPHA-D-GLUCOSE in the cytosol. Lactose galactohydrolase (EC 3.2.1.23), encoded by QQR24509_1 or QQR24563_1 or QQR24573_1 or QQR24715_1 or QQR25035_1 or QQR25333_1 or QQR25383_1 or QQR25969_1 or QQR26690_1 or QQR27537_1 or QQR27597_1 or QQR27750_1 or QQR27975_1 or QQR27977_1 or QQR28205_1 or QQR28258_1.
- H2O + LACT -> beta-D-Glucose + beta D-Galactose in the cytosol. Lactase (EC 3.2.1.23), encoded by QQR24509_1 or QQR24563_1 or QQR24573_1 or QQR24715_1 or QQR25035_1 or QQR25333_1 or QQR25383_1 or QQR25969_1 or QQR26690_1 or QQR27537_1 or QQR27597_1 or QQR27750_1 or QQR27975_1 or QQR27977_1 or QQR28205_1 or QQR28258_1.
- H2O + Melibiitol -> Galactose + Sorbitol in the cytosol. Melibiitol galactohydrolase (EC 3.2.1.22), encoded by QQR25491_1.
- H2O + LacCer -> beta D-Galactose + Glucocerebroside in the cytosol. beta-D-Galactosyl-1,4-beta-D-glucosylceramide galactohydrolase (EC 3.2.1.23), encoded by QQR24509_1 or QQR24563_1 or QQR24573_1 or QQR24715_1 or QQR25035_1 or QQR25333_1 or QQR25383_1 or QQR25969_1 or QQR26690_1 or QQR27537_1 or QQR27597_1 or QQR27750_1 or QQR27975_1 or QQR27977_1 or QQR28205_1 or QQR28258_1.
- H2O + Stachyose -> Galactose + Melitose in the cytosol. a-galactosidase (stachyose) (EC 3.2.1.22), encoded by QQR25491_1.
- H2O + Melitose -> Sucrose + Galactose in the cytosol. Raffinose galactohydrolase (EC 3.2.1.22), encoded by QQR25491_1.
- H2O + Melitose -> Sucrose + beta D-Galactose in the cytosol. Raffinose galactohydrolase (EC 3.2.1.22), encoded by QQR25491_1.
- H2O + Melitose -> Sucrose + alpha-D-Galactose in the cytosol. Raffinose galactohydrolase (EC 3.2.1.22), encoded by QQR25491_1.
- H2O + Digalactosylceramide <-> Galactose + Cerebroside in the cytosol. alpha-galactosidase, putative / melibiase, putative / alpha-D-galactoside galactohydrolase, putative (EC 3.2.1.22), encoded by QQR25491_1.
- H2O + DGDG <-> Galactose + MGDG in the cytosol. alpha-galactosidase, putative / melibiase, putative / alpha-D-galactoside galactohydrolase, putative (EC 3.2.1.22), encoded by QQR25491_1.
- H2O + GM1 <-> Galactose + GM2 in the cytosol. glycosyl hydrolase family 35 protein (EC 3.2.1.23), encoded by QQR24509_1 or QQR24563_1 or QQR24573_1 or QQR24715_1 or QQR25035_1 or QQR25333_1 or QQR25383_1 or QQR25969_1 or QQR26690_1 or QQR27537_1 or QQR27597_1 or QQR27750_1 or QQR27975_1 or QQR27977_1 or QQR28205_1 or QQR28258_1.
- H2O + 3-Ketolactose -> beta-D-Glucose + 3-Keto-beta-D-galactose in the cytosol. 3-Ketolactose galactohydrolase (EC 3.2.1.23), encoded by QQR24509_1 or QQR24563_1 or QQR24573_1 or QQR24715_1 or QQR25035_1 or QQR25333_1 or QQR25383_1 or QQR25969_1 or QQR26690_1 or QQR27537_1 or QQR27597_1 or QQR27750_1 or QQR27975_1 or QQR27977_1 or QQR28205_1 or QQR28258_1.
- H2O + GA1 -> Galactose + GA2 in the cytosol. Gal-beta1->3GalNAc-beta1->4Gal-beta1->4Glc-beta1->1'Cer galactohydrolase (EC 3.2.1.23), encoded by QQR24509_1 or QQR24563_1 or QQR24573_1 or QQR24715_1 or QQR25035_1 or QQR25333_1 or QQR25383_1 or QQR25969_1 or QQR26690_1 or QQR27537_1 or QQR27597_1 or QQR27750_1 or QQR27975_1 or QQR27977_1 or QQR28205_1 or QQR28258_1.
- H2O + Manninotriose -> Galactose + Melibiose in the cytosol. rxn03838 (EC 3.2.1.22), encoded by QQR25491_1.
- H2O + Melibiose -> D-Glucose + Galactose in the cytosol. melibiose galactohydrolase (EC 3.2.1.22), encoded by QQR25491_1.
- H2O + Melibiose -> beta-D-Glucose + alpha-D-Galactose in the cytosol. alpha-D-galactosidase (EC 3.2.1.22), encoded by QQR25491_1.
- H2O + Melibiose -> ALPHA-D-GLUCOSE + alpha-D-Galactose in the cytosol. melibiose galactohydrolase (EC 3.2.1.22), encoded by QQR25491_1.
- H2O + LacCer -> Galactose + Glucocerebroside in the cytosol. beta-D-Galactosyl-1,4-beta-D-glucosylceramide galactohydrolase (EC 3.2.1.23), encoded by QQR24509_1 or QQR24563_1 or QQR24573_1 or QQR24715_1 or QQR25035_1 or QQR25333_1 or QQR25383_1 or QQR25969_1 or QQR26690_1 or QQR27537_1 or QQR27597_1 or QQR27750_1 or QQR27975_1 or QQR27977_1 or QQR28205_1 or QQR28258_1.
- H2O + Digalactosylceramide -> Galactose + Cerebroside in the cytosol. Digalactosylceramide galactohydrolase (EC 3.2.1.22), encoded by QQR25491_1.
- H2O + DGDG -> Galactose + MGDG in the cytosol. Digalactosyl-diacylglycerol galactohydrolase (EC 3.2.1.22), encoded by QQR25491_1.
- H2O + GM1 -> Galactose + GM2 in the cytosol. D-Galactosyl-N-acetyl-D-galactosaminyl-(N-acetylneuraminyl)-D- galactosyl-D-glucosylceramide galactohydrolase (EC 3.2.1.23), encoded by QQR24509_1 or QQR24563_1 or QQR24573_1 or QQR24715_1 or QQR25035_1 or QQR25333_1 or QQR25383_1 or QQR25969_1 or QQR26690_1 or QQR27537_1 or QQR27597_1 or QQR27750_1 or QQR27975_1 or QQR27977_1 or QQR28205_1 or QQR28258_1.
- H2O + Galactosylglycerol -> Glycerol + beta D-Galactose in the cytosol. Galactosylglycerol galactohydrolase (EC 3.2.1.22), encoded by QQR25491_1.
- H2O + Galactosylglycerol -> Glycerol + alpha-D-Galactose in the cytosol. Galactosylglycerol galactohydrolase (EC 3.2.1.22), encoded by QQR25491_1.
- H2O + Galactinol -> L-Inositol + beta D-Galactose in the cytosol. 1-alpha-D-Galactosyl-myo-inositol galactohydrolase (EC 3.2.1.22), encoded by QQR25491_1.
- H2O + Galactinol -> L-Inositol + alpha-D-Galactose in the cytosol. 1-alpha-D-Galactosyl-myo-inositol galactohydrolase (EC 3.2.1.22), encoded by QQR25491_1.
- H2O + Epimelibiose -> alpha-D-Galactose + ALPHA-D-MANNOSE in the cytosol. Epimelibiose galactohydrolase (EC 3.2.1.22), encoded by QQR25491_1.
- H2O + Melibiitol -> Sorbitol + beta D-Galactose in the cytosol. Melibiitol galactohydrolase (EC 3.2.1.22), encoded by QQR25491_1.
- H2O + Melibiitol -> Sorbitol + alpha-D-Galactose in the cytosol. Melibiitol galactohydrolase (EC 3.2.1.22), encoded by QQR25491_1.
- H2O + LacCer -> Glucocerebroside + alpha-D-Galactose in the cytosol. R06099 (EC 3.2.1.23), encoded by QQR24509_1 or QQR24563_1 or QQR24573_1 or QQR24715_1 or QQR25035_1 or QQR25333_1 or QQR25383_1 or QQR25969_1 or QQR26690_1 or QQR27537_1 or QQR27597_1 or QQR27750_1 or QQR27975_1 or QQR27977_1 or QQR28205_1 or QQR28258_1.
- H2O + Stachyose -> Melitose + beta D-Galactose in the cytosol. R03634 (EC 3.2.1.22), encoded by QQR25491_1.
- H2O + Stachyose -> Melitose + alpha-D-Galactose in the cytosol. R03634 (EC 3.2.1.22), encoded by QQR25491_1.
- H2O + Digalactosylceramide -> beta D-Galactose + Cerebroside in the cytosol. Digalactosylceramide galactohydrolase (EC 3.2.1.22), encoded by QQR25491_1.
- H2O + Digalactosylceramide -> Cerebroside + alpha-D-Galactose in the cytosol. Digalactosylceramide galactohydrolase (EC 3.2.1.22), encoded by QQR25491_1.
- H2O + 2,3-Di-O-acyl-1-O-(6-O-alpha-D-galactosyl-beta-D-galactosyl)-D- glycerol -> beta D-Galactose + MGDG in the cytosol. Digalactosyl-diacylglycerol galactohydrolase (EC 3.2.1.22), encoded by QQR25491_1.
- H2O + 2,3-Di-O-acyl-1-O-(6-O-alpha-D-galactosyl-beta-D-galactosyl)-D- glycerol -> MGDG + alpha-D-Galactose in the cytosol. Digalactosyl-diacylglycerol galactohydrolase (EC 3.2.1.22), encoded by QQR25491_1.
- H2O + GM1 -> beta D-Galactose + GM2 in the cytosol. D-Galactosyl-N-acetyl-D-galactosaminyl-(N-acetylneuraminyl)-D- galactosyl-D-glucosylceramide galactohydrolase (EC 3.2.1.23), encoded by QQR24509_1 or QQR24563_1 or QQR24573_1 or QQR24715_1 or QQR25035_1 or QQR25333_1 or QQR25383_1 or QQR25969_1 or QQR26690_1 or QQR27537_1 or QQR27597_1 or QQR27750_1 or QQR27975_1 or QQR27977_1 or QQR28205_1 or QQR28258_1.
- H2O + GM1 -> GM2 + alpha-D-Galactose in the cytosol. D-Galactosyl-N-acetyl-D-galactosaminyl-(N-acetylneuraminyl)-D- galactosyl-D-glucosylceramide galactohydrolase (EC 3.2.1.23), encoded by QQR24509_1 or QQR24563_1 or QQR24573_1 or QQR24715_1 or QQR25035_1 or QQR25333_1 or QQR25383_1 or QQR25969_1 or QQR26690_1 or QQR27537_1 or QQR27597_1 or QQR27750_1 or QQR27975_1 or QQR27977_1 or QQR28205_1 or QQR28258_1.
- H2O + GA1 -> beta D-Galactose + GA2 in the cytosol. Gal-beta1->3GalNAc-beta1->4Gal-beta1->4Glc-beta1->1'Cer galactohydrolase (EC 3.2.1.23), encoded by QQR24509_1 or QQR24563_1 or QQR24573_1 or QQR24715_1 or QQR25035_1 or QQR25333_1 or QQR25383_1 or QQR25969_1 or QQR26690_1 or QQR27537_1 or QQR27597_1 or QQR27750_1 or QQR27975_1 or QQR27977_1 or QQR28205_1 or QQR28258_1.
- H2O + GA1 -> GA2 + alpha-D-Galactose in the cytosol. Gal-beta1->3GalNAc-beta1->4Gal-beta1->4Glc-beta1->1'Cer galactohydrolase (EC 3.2.1.23), encoded by QQR24509_1 or QQR24563_1 or QQR24573_1 or QQR24715_1 or QQR25035_1 or QQR25333_1 or QQR25383_1 or QQR25969_1 or QQR26690_1 or QQR27537_1 or QQR27597_1 or QQR27750_1 or QQR27975_1 or QQR27977_1 or QQR28205_1 or QQR28258_1.
- H2O + Manninotriose -> Melibiose + alpha-D-Galactose in the cytosol. R05549 (EC 3.2.1.22), encoded by QQR25491_1.